370_genome (pavan-kumar-s/community_modelling): gluconeogenesis III
Organism: an organism or community that the file does not name
18 reactions and 7 genes.

1. 2-phospho-D-glycerate hydro-lyase (phosphoenolpyruvate-forming) (rxn00459_c0), EC 4.2.1.11
   2-Phospho-D-glycerate <-> H2O + Phosphoenolpyruvate  (cytosol)
   Genes: NODE_1_317238_318521

2. D-Fructose-1,6-bisphosphate 1-phosphohydrolase (rxn00549_c0), EC 3.1.3.11
   H2O + D-fructose-1,6-bisphosphate -> Phosphate + D-fructose-6-phosphate  (cytosol)

3. D-glucose-6-phosphate aldose-ketose-isomerase (rxn00558_c0), EC 5.3.1.9
   D-glucose-6-phosphate <-> D-fructose-6-phosphate  (cytosol)
   Genes: NODE_3_41429_39759

4. beta-D-Glucose 6-phosphate ketol-isomerase (rxn02380_c0), EC 5.3.1.9
   beta-D-Glucose 6-phosphate <-> D-fructose-6-phosphate  (cytosol)
   Genes: NODE_3_41429_39759

5. D-fructose-1,6-bisphosphate D-glyceraldehyde-3-phosphate-lyase (glycerone-phosphate-forming) (rxn00786_c0), EC 4.1.2.13, 4.1.2.7
   D-fructose-1,6-bisphosphate <-> Glycerone-phosphate + Glyceraldehyde3-phosphate  (cytosol)
   Genes: NODE_3_341801_342814

6. D-glyceraldehyde-3-phosphate aldose-ketose-isomerase (rxn00747_c0), EC 5.3.1.1
   Glyceraldehyde3-phosphate <-> Glycerone-phosphate  (cytosol)
   Genes: NODE_1_901093_900326

7. Sedoheptulose 1,7-bisphosphate D-glyceraldehyde-3-phosphate-lyase (rxn01334_c0), EC 4.1.2.13, 4.1.2.7
   Sedoheptulose 1,7-bisphosphate <-> D-Erythrose4-phosphate + Glycerone-phosphate  (cytosol)
   Genes: NODE_3_341801_342814

8. D-Fructose 1-phosphate D-glyceraldehyde-3-phosphate-lyase (rxn01870_c0), EC 4.1.2.13, 4.1.2.7
   D-fructose-1-phosphate <-> Glycerone-phosphate + D-Glyceraldehyde  (cytosol)
   Genes: NODE_3_341801_342814

9. beta-D-fructose-1,6-bisphosphate D-glyceraldehyde-3-phosphate-lyase (glycerone-phosphate-forming) (rxn15116_c0), EC 4.1.2.13, 4.1.2.7
   1,6-di-O-phosphonato-beta-D-fructofuranose <-> Glycerone-phosphate + Glyceraldehyde3-phosphate  (cytosol)
   Genes: NODE_3_341801_342814

10. D-Glyceraldehyde-3-phosphate:NAD+ oxidoreductase(phosphorylating) (rxn00781_c0), EC 1.2.1.12
   Phosphate + NAD + Glyceraldehyde3-phosphate <-> H+ + NADH + 1,3-Bisphospho-D-glycerate  (cytosol)
   Genes: NODE_1_1149940_1150995

11. ATP:3-phospho-D-glycerate 1-phosphotransferase (rxn01100_c0), EC 2.7.2.3
   ATP + 3-Phosphoglycerate <-> ADP + 1,3-Bisphospho-D-glycerate  (cytosol)
   Genes: NODE_1_902363_901161

12. 2,3-bisphospho-D-glycerate 2-phosphohydrolase (rxn01104_c0), EC 5.4.2.11, 3.1.3.13
   H2O + DPG -> 2 H+ + Phosphate + 3-Phosphoglycerate  (cytosol)
   Genes: NODE_2_368801_368109

13. 2-Phospho-D-glycerate 2,3-phosphomutase (rxn01106_c0), EC 5.4.2.11, 3.1.3.13
   2-Phospho-D-glycerate <-> 3-Phosphoglycerate  (cytosol)
   Genes: NODE_2_368801_368109

14. alpha-D-Glucose 6-phosphate ketol-isomerase (rxn01977_c0), EC 5.3.1.9
   D-glucose-6-phosphate <-> beta-D-Glucose 6-phosphate  (cytosol)
   Genes: NODE_3_41429_39759

15. 3-Phospho-D-erythronate hydro-lyase (rxn02936_c0), EC 4.2.1.11
   3-Phospho-D-erythronate <-> H2O + Phosphoenol-4-deoxy-3-tetrulosonate  (cytosol)
   Genes: NODE_1_317238_318521

16. alpha-D-Glucose 6-phosphate ketol-isomerase (rxn15364_c0), EC 5.3.1.9
   6-O-phosphonato-alpha-D-glucopyranose <-> 6-O-phosphonato-beta-D-fructofuranose  (cytosol)
   Genes: NODE_3_41429_39759

17. beta-D-Fructose 1,6-bisphosphate 1-phosphohydrolase (rxn15494_c0), EC 3.1.3.11
   H2O + 1,6-di-O-phosphonato-beta-D-fructofuranose -> Phosphate + 6-O-phosphonato-beta-D-fructofuranose  (cytosol)

18. Fructose-bisphosphatase (rxn33589_c0), EC 3.1.3.11
   H2O + 1,6-di-O-phosphonato-beta-D-fructofuranose -> Phosphate + D-fructose-6-phosphate  (cytosol)

Genes: NODE_1_317238_318521, NODE_3_41429_39759, NODE_1_901093_900326, NODE_1_1149940_1150995, NODE_3_341801_342814, NODE_1_902363_901161, NODE_2_368801_368109